Glyoxylate and dicarboxylate metabolism in an organism or community that the file does not name
Subsystem of ZS_bin_12_pep (JianfengLiu1/Biohydrogen_GEMs_iMeta), a genome-scale metabolic model of an organism or community that the file does not name. It holds 3 reactions and 3 genes.
The model file names no subsystems; reactions are grouped by the subsystem or pathway that their identifiers have in BiGG, VMH, KEGG or MetaCyc, so a group may be only a fragment of its pathway.

1. Glycolate oxidase, EC 1.1.3.15
   Glycolate + O2 => Glyoxylate + Hydrogen peroxide  (cytosol)
   Genes: ZS_bin_12_GM002244

2. Glyoxylate dehydrogenase, EC 1.2.3.5
   Glyoxylate + H2O + O2 => Hydrogen peroxide + H+ + Oxalate  (cytosol)
   Genes: ZS_bin_12_GM000318

3. Tartronate semialdehyde reductase (NADP)
   2-Hydroxy-3-oxopropanoate + H+ + NADPH => (R)-Glycerate + NADP+  (cytosol)
   Genes: ZS_bin_12_GM000772

Genes: ZS_bin_12_GM000318, ZS_bin_12_GM002244, ZS_bin_12_GM000772